Pathway: Biosynthesis of amino acids - Pseudazoarcus pumilus
KEGG pathway atw01230
Organism: Pseudazoarcus pumilus (Prokaryotes > Bacteria > Betaproteobacteria > Pseudazoarcus)
Derived from the reference map by orthology, which does not show that the pathway is active here.
Class: Pathway map

This map presents a modular architecture of the biosynthesis pathways of twenty amino acids, which may be viewed as consisting of the core part and its extensions. The core part is the KEGG module for conversion of three-carbon compounds from glyceraldehyde-3P to pyruvate, together with the pathways around serine and glycine. This KEGG module is the most conserved one in the KEGG MODULE database and is found in almost all the completely sequenced genomes. The extensions are the pathways containing the reaction modules RM001, RM033, RM032, and RM002 for biosynthesis of branched-chain amino acids (left) and basic amino acids (bottom), and the pathways for biosynthesis of histidine and aromatic amino acids (top right). It is interesting to note that the so-called essential amino acids that cannot be synthesized in human and other organisms generally appear in these extensions. Furthermore, the bottom extension of basic amino acids appears to be most divergent containing multiple pathways for lysine biosynthesis and multiple gene sets for arginine biosynthesis.

Valine/isoleucine biosynthesis, pyruvate => valine / 2-oxobutanoate => isoleucine (module M00019, complete in this genome)
Step 1: Pyruvate => (S)-2-Acetolactate. (S)-2-Acetolactate + CO2 <=> 2 Pyruvate (R00226, EC 2.2.1.6). Catalysed by acetolactate synthase I/II/III large subunit: ilvB (C0099_05475), C0099_09845; acetolactate synthase I/III small subunit: C0099_05470.
Step 2: (S)-2-Acetolactate <=> 3-Hydroxy-3-methyl-2-oxobutanoic acid (R05071, EC 1.1.1.86). Catalysed by ketol-acid reductoisomerase: C0099_05465.
Step 3: 3-Hydroxy-3-methyl-2-oxobutanoic acid => (R)-2,3-Dihydroxy-3-methylbutanoate. (R)-2,3-Dihydroxy-3-methylbutanoate + NADP+ <=> 3-Hydroxy-3-methyl-2-oxobutanoic acid + NADPH + H+ (R04440, EC 1.1.1.86). Catalysed by ketol-acid reductoisomerase: C0099_05465.
  Alternative to steps 2-3: (S)-2-Acetolactate => (R)-2,3-Dihydroxy-3-methylbutanoate. (R)-2,3-Dihydroxy-3-methylbutanoate + NADP+ <=> (S)-2-Acetolactate + NADPH + H+ (R04439, EC 1.1.1.86). Catalysed by ketol-acid reductoisomerase: C0099_05465.
Step 4: (R)-2,3-Dihydroxy-3-methylbutanoate => 3-Methyl-2-oxobutanoic acid. (R)-2,3-Dihydroxy-3-methylbutanoate <=> 3-Methyl-2-oxobutanoic acid + H2O (R04441, EC 4.2.1.9). Catalysed by dihydroxy-acid dehydratase: ilvD (C0099_14850), C0099_15000.
Step 5: 3-Methyl-2-oxobutanoic acid <=> L-Valine. L-Valine + 2-Oxoglutarate <=> 3-Methyl-2-oxobutanoic acid + L-Glutamate (R01214, EC 2.6.1.42). Catalysed by branched-chain amino acid aminotransferase: C0099_06925.
Step 6: New starting compound: 2-Oxobutanoate => (S)-2-Aceto-2-hydroxybutanoate. Pyruvate + 2-Oxobutanoate <=> (S)-2-Aceto-2-hydroxybutanoate + CO2 (R08648, EC 2.2.1.6). Catalysed by acetolactate synthase I/II/III large subunit: ilvB, C0099_09845; acetolactate synthase I/III small subunit: C0099_05470.
Step 7: (S)-2-Aceto-2-hydroxybutanoate <=> (R)-3-Hydroxy-3-methyl-2-oxopentanoate (R05069, EC 1.1.1.86). Catalysed by ketol-acid reductoisomerase: C0099_05465.
Step 8: (R)-3-Hydroxy-3-methyl-2-oxopentanoate => (R)-2,3-Dihydroxy-3-methylpentanoate. (R)-2,3-Dihydroxy-3-methylpentanoate + NADP+ <=> (R)-3-Hydroxy-3-methyl-2-oxopentanoate + NADPH + H+ (R05068, EC 1.1.1.86). Catalysed by ketol-acid reductoisomerase: C0099_05465.
Step 9: (R)-2,3-Dihydroxy-3-methylpentanoate => (S)-3-Methyl-2-oxopentanoic acid. (R)-2,3-Dihydroxy-3-methylpentanoate <=> (S)-3-Methyl-2-oxopentanoic acid + H2O (R05070, EC 4.2.1.9). Catalysed by dihydroxy-acid dehydratase: ilvD, C0099_15000.
Step 10: (S)-3-Methyl-2-oxopentanoic acid <=> L-Isoleucine. L-Isoleucine + 2-Oxoglutarate <=> (S)-3-Methyl-2-oxopentanoic acid + L-Glutamate (R02199, EC 2.6.1.42). Catalysed by branched-chain amino acid aminotransferase: C0099_06925.

Lysine biosynthesis, succinyl-DAP pathway, aspartate => lysine (module M00016, complete in this genome)
Step 1: L-Aspartate => 4-Phospho-L-aspartate. ATP + L-Aspartate <=> ADP + 4-Phospho-L-aspartate (R00480, EC 2.7.2.4). Catalysed by aspartate kinase: C0099_09615.
Step 2: 4-Phospho-L-aspartate => L-Aspartate 4-semialdehyde. L-Aspartate 4-semialdehyde + Orthophosphate + NADP+ <=> 4-Phospho-L-aspartate + NADPH + H+ (R02291, EC 1.2.1.11). Catalysed by aspartate-semialdehyde dehydrogenase: asd (C0099_07175).
Step 3: L-Aspartate 4-semialdehyde => (2S,4S)-4-Hydroxy-2,3,4,5-tetrahydrodipicolinate. L-Aspartate 4-semialdehyde + Pyruvate <=> (2S,4S)-4-Hydroxy-2,3,4,5-tetrahydrodipicolinate + H2O (R10147, EC 4.3.3.7). Catalysed by 4-hydroxy-tetrahydrodipicolinate synthase: C0099_11925.
Step 4: (2S,4S)-4-Hydroxy-2,3,4,5-tetrahydrodipicolinate => 2,3,4,5-Tetrahydrodipicolinate. 2,3,4,5-Tetrahydrodipicolinate + NAD+ + H2O <=> (2S,4S)-4-Hydroxy-2,3,4,5-tetrahydrodipicolinate + NADH + H+ (R04198, EC 1.17.1.8). Catalysed by 4-hydroxy-tetrahydrodipicolinate reductase: C0099_07320. Alternatively: 2,3,4,5-Tetrahydrodipicolinate + NADP+ + H2O <=> (2S,4S)-4-Hydroxy-2,3,4,5-tetrahydrodipicolinate + NADPH + H+ (R04199, EC 1.17.1.8). Catalysed by 4-hydroxy-tetrahydrodipicolinate reductase: C0099_07320.
Step 5: 2,3,4,5-Tetrahydrodipicolinate => N-Succinyl-2-L-amino-6-oxoheptanedioate. Succinyl-CoA + 2,3,4,5-Tetrahydrodipicolinate + H2O <=> CoA + N-Succinyl-2-L-amino-6-oxoheptanedioate (R04365, EC 2.3.1.117). Catalysed by 2,3,4,5-tetrahydropyridine-2,6-dicarboxylate N-succinyltransferase: dapD (C0099_07885).
Step 6: N-Succinyl-2-L-amino-6-oxoheptanedioate => N-Succinyl-LL-2,6-diaminoheptanedioate. N-Succinyl-LL-2,6-diaminoheptanedioate + 2-Oxoglutarate <=> N-Succinyl-2-L-amino-6-oxoheptanedioate + L-Glutamate (R04475, EC 2.6.1.17). Catalysed by acetylornithine/N-succinyldiaminopimelate aminotransferase: C0099_11545; N-succinyldiaminopimelate aminotransferase: C0099_07890.
Step 7: N-Succinyl-LL-2,6-diaminoheptanedioate => LL-2,6-Diaminoheptanedioate. N-Succinyl-LL-2,6-diaminoheptanedioate + H2O <=> Succinate + LL-2,6-Diaminoheptanedioate (R02734, EC 3.5.1.18). Catalysed by succinyl-diaminopimelate desuccinylase: C0099_07875.
Step 8: LL-2,6-Diaminoheptanedioate <=> meso-2,6-Diaminoheptanedioate (R02735, EC 5.1.1.7). Catalysed by diaminopimelate epimerase: C0099_02525.
Step 9: meso-2,6-Diaminoheptanedioate => L-Lysine. meso-2,6-Diaminoheptanedioate <=> L-Lysine + CO2 (R00451, EC 4.1.1.20). Catalysed by diaminopimelate decarboxylase: lysA (C0099_00660), C0099_04350.

Shikimate pathway, phosphoenolpyruvate + erythrose-4P => chorismate (module M00022, complete in this genome)
Step 1: Phosphoenolpyruvate + D-Erythrose 4-phosphate => 2-Dehydro-3-deoxy-D-arabino-heptonate 7-phosphate. Phosphoenolpyruvate + D-Erythrose 4-phosphate + H2O <=> 2-Dehydro-3-deoxy-D-arabino-heptonate 7-phosphate + Orthophosphate (R01826, EC 2.5.1.54). Catalysed by 3-deoxy-7-phosphoheptulonate synthase: C0099_06875, C0099_08090.
Step 2: 2-Dehydro-3-deoxy-D-arabino-heptonate 7-phosphate => 3-Dehydroquinate. 2-Dehydro-3-deoxy-D-arabino-heptonate 7-phosphate <=> 3-Dehydroquinate + Orthophosphate (R03083, EC 4.2.3.4). Catalysed by 3-dehydroquinate synthase: C0099_00710.
Step 3: 3-Dehydroquinate => 3-Dehydroshikimate. 3-Dehydroquinate <=> 3-Dehydroshikimate + H2O (R03084, EC 4.2.1.10). Catalysed by 3-dehydroquinate dehydratase II: aroQ (C0099_12370).
Step 4: 3-Dehydroshikimate => Shikimate. Shikimate + NADP+ <=> 3-Dehydroshikimate + NADPH + H+ (R02413, EC 1.1.1.25). Catalysed by shikimate dehydrogenase: C0099_02755.
Step 5: Shikimate => Shikimate 3-phosphate. ATP + Shikimate <=> ADP + Shikimate 3-phosphate (R02412, EC 2.7.1.71). Catalysed by shikimate kinase: C0099_00705.
Step 6: Shikimate 3-phosphate => 5-O-(1-Carboxyvinyl)-3-phosphoshikimate. Phosphoenolpyruvate + Shikimate 3-phosphate <=> Orthophosphate + 5-O-(1-Carboxyvinyl)-3-phosphoshikimate (R03460, EC 2.5.1.19). Catalysed by 3-phosphoshikimate 1-carboxyvinyltransferase: C0099_06320.
Step 7: 5-O-(1-Carboxyvinyl)-3-phosphoshikimate => Chorismate. 5-O-(1-Carboxyvinyl)-3-phosphoshikimate <=> Chorismate + Orthophosphate (R01714, EC 4.2.3.5). Catalysed by chorismate synthase: C0099_07140.

Histidine biosynthesis, PRPP => histidine (module M00026, complete in this genome)
Step 1: 5-Phospho-alpha-D-ribose 1-diphosphate => 1-(5-Phospho-D-ribosyl)-ATP. 1-(5-Phospho-D-ribosyl)-ATP + Diphosphate <=> ATP + 5-Phospho-alpha-D-ribose 1-diphosphate (R01071, EC 2.4.2.17). Catalysed by ATP phosphoribosyltransferase: C0099_05995; ATP phosphoribosyltransferase regulatory subunit: C0099_03540.
Step 2: 1-(5-Phospho-D-ribosyl)-ATP => Phosphoribosyl-AMP. 1-(5-Phospho-D-ribosyl)-ATP + H2O <=> Phosphoribosyl-AMP + Diphosphate (R04035, EC 3.6.1.31). Catalysed by phosphoribosyl-ATP pyrophosphohydrolase: C0099_06045.
Step 3: Phosphoribosyl-AMP => 5-(5-Phospho-D-ribosylaminoformimino)-1-(5-phosphoribosyl)-imidazole-4-carboxamide. Phosphoribosyl-AMP + H2O <=> 5-(5-Phospho-D-ribosylaminoformimino)-1-(5-phosphoribosyl)-imidazole-4-carboxamide (R04037, EC 3.5.4.19). Catalysed by phosphoribosyl-AMP cyclohydrolase: C0099_06040.
Step 4: 5-(5-Phospho-D-ribosylaminoformimino)-1-(5-phosphoribosyl)-imidazole-4-carboxamide <=> N-(5'-Phospho-D-1'-ribulosylformimino)-5-amino-1-(5''-phospho-D-ribosyl)-4-imidazolecarboxamide (R04640, EC 5.3.1.16). Catalysed by phosphoribosylformimino-5-aminoimidazole carboxamide ribotide isomerase: hisA (C0099_06030).
Step 5: N-(5'-Phospho-D-1'-ribulosylformimino)-5-amino-1-(5''-phospho-D-ribosyl)-4-imidazolecarboxamide => D-erythro-1-(Imidazol-4-yl)glycerol 3-phosphate. N-(5'-Phospho-D-1'-ribulosylformimino)-5-amino-1-(5''-phospho-D-ribosyl)-4-imidazolecarboxamide + L-Glutamine <=> D-erythro-1-(Imidazol-4-yl)glycerol 3-phosphate + 1-(5'-Phosphoribosyl)-5-amino-4-imidazolecarboxamide + L-Glutamate (R04558, EC 4.3.2.10). Catalysed by imidazole glycerol-phosphate synthase subunit HisF: C0099_06035; imidazole glycerol-phosphate synthase subunit HisH: C0099_06025.
Step 6: D-erythro-1-(Imidazol-4-yl)glycerol 3-phosphate => 3-(Imidazol-4-yl)-2-oxopropyl phosphate. D-erythro-1-(Imidazol-4-yl)glycerol 3-phosphate <=> 3-(Imidazol-4-yl)-2-oxopropyl phosphate + H2O (R03457, EC 4.2.1.19). Catalysed by imidazoleglycerol-phosphate dehydratase: C0099_06020.
Step 7: 3-(Imidazol-4-yl)-2-oxopropyl phosphate => L-Histidinol phosphate. L-Histidinol phosphate + 2-Oxoglutarate <=> 3-(Imidazol-4-yl)-2-oxopropyl phosphate + L-Glutamate (R03243, EC 2.6.1.9). Catalysed by histidinol-phosphate aminotransferase: C0099_06015, C0099_06310.
Step 8: L-Histidinol phosphate => L-Histidinol. Reaction R03013. No gene is listed for this step.
Step 9: L-Histidinol => L-Histidinal. L-Histidinol + NAD+ <=> L-Histidinal + NADH + H+ (R03012, EC 1.1.1.23). Catalysed by histidinol dehydrogenase: hisD (C0099_06000).
Step 10: L-Histidinal => L-Histidine. L-Histidinal + H2O + NAD+ <=> L-Histidine + NADH + H+ (R01163, EC 1.1.1.23). Catalysed by histidinol dehydrogenase: hisD.

Tryptophan biosynthesis, chorismate => tryptophan (module M00023, complete in this genome)
Step 1: Chorismate => Anthranilate. Chorismate + Ammonia <=> Anthranilate + Pyruvate + H2O (R00985, EC 4.1.3.27). Catalysed by anthranilate synthase component I: C0099_06110; anthranilate synthase component II: C0099_06125. Alternatively: Chorismate + L-Glutamine <=> Anthranilate + Pyruvate + L-Glutamate (R00986, EC 4.1.3.27). Catalysed by anthranilate synthase component I: C0099_06110; anthranilate synthase component II: C0099_06125.
Step 2: Anthranilate => N-(5-Phospho-D-ribosyl)anthranilate. N-(5-Phospho-D-ribosyl)anthranilate + Diphosphate <=> Anthranilate + 5-Phospho-alpha-D-ribose 1-diphosphate (R01073, EC 2.4.2.18). Catalysed by anthranilate phosphoribosyltransferase: trpD (C0099_06130).
Step 3: N-(5-Phospho-D-ribosyl)anthranilate <=> 1-(2-Carboxyphenylamino)-1-deoxy-D-ribulose 5-phosphate (R03509, EC 5.3.1.24). Catalysed by phosphoribosylanthranilate isomerase: C0099_07195.
Step 4: 1-(2-Carboxyphenylamino)-1-deoxy-D-ribulose 5-phosphate => Indoleglycerol phosphate. 1-(2-Carboxyphenylamino)-1-deoxy-D-ribulose 5-phosphate <=> Indoleglycerol phosphate + CO2 + H2O (R03508, EC 4.1.1.48). Catalysed by indole-3-glycerol phosphate synthase: C0099_06135.
Step 5: Indoleglycerol phosphate => L-Tryptophan. L-Serine + Indoleglycerol phosphate <=> L-Tryptophan + D-Glyceraldehyde 3-phosphate + H2O (R02722, EC 4.2.1.20). Catalysed by tryptophan synthase alpha chain: C0099_07205; tryptophan synthase beta chain: trpB (C0099_07200).

Glycolysis, core module involving three-carbon compounds (module M00002, complete in this genome)
Step 1: Glycerone phosphate <=> D-Glyceraldehyde 3-phosphate. D-Glyceraldehyde 3-phosphate <=> Glycerone phosphate (R01015, EC 5.3.1.1). Catalysed by triosephosphate isomerase (TIM): C0099_07405.
Step 2: D-Glyceraldehyde 3-phosphate <=> 3-Phospho-D-glyceroyl phosphate. D-Glyceraldehyde 3-phosphate + Orthophosphate + NAD+ <=> 3-Phospho-D-glyceroyl phosphate + NADH + H+ (R01061, EC 1.2.1.12). Catalysed by glyceraldehyde 3-phosphate dehydrogenase (phosphorylating): gap (C0099_04205).
Step 3: 3-Phospho-D-glyceroyl phosphate <=> 3-Phospho-D-glycerate. ATP + 3-Phospho-D-glycerate <=> ADP + 3-Phospho-D-glyceroyl phosphate (R01512, EC 2.7.2.3). Catalysed by phosphoglycerate kinase: pgk (C0099_04200).
Step 4: 3-Phospho-D-glycerate <=> 2-Phospho-D-glycerate. 2-Phospho-D-glycerate <=> 3-Phospho-D-glycerate (R01518, EC 5.4.2.11). Catalysed by 2,3-bisphosphoglycerate-dependent phosphoglycerate mutase: C0099_04325; 2,3-bisphosphoglycerate-dependent phosphoglycerate mutase: C0099_06845.
Step 5: 2-Phospho-D-glycerate <=> Phosphoenolpyruvate. 2-Phospho-D-glycerate <=> Phosphoenolpyruvate + H2O (R00658, EC 4.2.1.11). Catalysed by enolase 1/2/3: C0099_09155.
Step 6: Phosphoenolpyruvate => Pyruvate. ATP + Pyruvate <=> ADP + Phosphoenolpyruvate (R00200, EC 2.7.1.40). Catalysed by pyruvate kinase: pyk (C0099_01775).

Threonine biosynthesis, aspartate => homoserine => threonine (module M00018, complete in this genome)
Step 1: L-Aspartate => 4-Phospho-L-aspartate. Reaction R00480 (C0099_09615), as in step 1 of module M00016.
Step 2: 4-Phospho-L-aspartate => L-Aspartate 4-semialdehyde. Reaction R02291 (asd), as in step 2 of module M00016.
Step 3: L-Aspartate 4-semialdehyde => L-Homoserine. L-Homoserine + NAD+ <=> L-Aspartate 4-semialdehyde + NADH + H+ (R01773, EC 1.1.1.3). Catalysed by homoserine dehydrogenase: C0099_09020. Alternatively: L-Homoserine + NADP+ <=> L-Aspartate 4-semialdehyde + NADPH + H+ (R01775, EC 1.1.1.3). Catalysed by homoserine dehydrogenase: C0099_09020.
Step 4: L-Homoserine => O-Phospho-L-homoserine. ATP + L-Homoserine <=> ADP + O-Phospho-L-homoserine (R01771, EC 2.7.1.39). Catalysed by phosphoserine / homoserine phosphotransferase: C0099_14505; homoserine kinase type II: C0099_13010.
Step 5: O-Phospho-L-homoserine => L-Threonine. O-Phospho-L-homoserine + H2O <=> L-Threonine + Orthophosphate (R01466, EC 4.2.3.1). Catalysed by threonine synthase: C0099_09005.

Ornithine biosynthesis, glutamate => ornithine (module M00028, complete in this genome)
Step 1: L-Glutamate => N-Acetyl-L-glutamate. Acetyl-CoA + L-Glutamate <=> CoA + N-Acetyl-L-glutamate (R00259, EC 2.3.1.1). Catalysed by glutamate N-acetyltransferase / amino-acid N-acetyltransferase: argJ (C0099_12220); amino-acid N-acetyltransferase: C0099_04230.
Step 2: N-Acetyl-L-glutamate => N-Acetyl-L-glutamate 5-phosphate. ATP + N-Acetyl-L-glutamate <=> ADP + N-Acetyl-L-glutamate 5-phosphate (R02649, EC 2.7.2.8). Catalysed by acetylglutamate kinase: argB (C0099_04380).
Step 3: N-Acetyl-L-glutamate 5-phosphate => N-Acetyl-L-glutamate 5-semialdehyde. N-Acetyl-L-glutamate 5-semialdehyde + Orthophosphate + NADP+ <=> N-Acetyl-L-glutamate 5-phosphate + NADPH + H+ (R03443, EC 1.2.1.38). Catalysed by N-acetyl-gamma-glutamyl-phosphate reductase: C0099_07070.
Step 4: N-Acetyl-L-glutamate 5-semialdehyde => N-Acetylornithine. N-Acetylornithine + 2-Oxoglutarate <=> N-Acetyl-L-glutamate 5-semialdehyde + L-Glutamate (R02283, EC 2.6.1.11). Catalysed by acetylornithine/N-succinyldiaminopimelate aminotransferase: C0099_11545.
Step 5: N-Acetylornithine => L-Ornithine. N-Acetylornithine + L-Glutamate <=> L-Ornithine + N-Acetyl-L-glutamate (R02282, EC 2.3.1.35). Catalysed by glutamate N-acetyltransferase / amino-acid N-acetyltransferase: argJ.

Pentose phosphate pathway, non-oxidative phase, fructose-6P => ribose-5P (module M00007, complete in this genome)
Step 1: D-Fructose 6-phosphate + D-Glyceraldehyde 3-phosphate <=> D-Erythrose 4-phosphate + D-Xylulose 5-phosphate (R01067, EC 2.2.1.1). Catalysed by transketolase: tkt (C0099_04210).
Step 2: D-Erythrose 4-phosphate + D-Fructose 6-phosphate <=> Sedoheptulose 7-phosphate + D-Glyceraldehyde 3-phosphate. Sedoheptulose 7-phosphate + D-Glyceraldehyde 3-phosphate <=> D-Erythrose 4-phosphate + D-Fructose 6-phosphate (R08575, EC 2.2.1.2). Catalysed by transaldolase: tal (C0099_05285).
Step 3: Sedoheptulose 7-phosphate + D-Glyceraldehyde 3-phosphate <=> D-Ribose 5-phosphate + D-Xylulose 5-phosphate (R01641, EC 2.2.1.1). Catalysed by transketolase: tkt.
Step 4: D-Xylulose 5-phosphate <=> D-Ribulose 5-phosphate. D-Ribulose 5-phosphate <=> D-Xylulose 5-phosphate (R01529, EC 5.1.3.1). Catalysed by ribulose-phosphate 3-epimerase: C0099_06100.
Step 5: D-Ribulose 5-phosphate <=> D-Ribose 5-phosphate. D-Ribose 5-phosphate <=> D-Ribulose 5-phosphate (R01056, EC 5.3.1.6). Catalysed by ribose 5-phosphate isomerase A: C0099_04245.

Serine biosynthesis, glycerate-3P => serine (module M00020, complete in this genome)
Step 1: 3-Phospho-D-glycerate <=> 3-Phosphonooxypyruvate. 3-Phospho-D-glycerate + NAD+ <=> 3-Phosphonooxypyruvate + NADH + H+ (R01513, EC 1.1.1.95). Catalysed by D-3-phosphoglycerate dehydrogenase / 2-oxoglutarate reductase: C0099_01365.
Step 2: 3-Phosphonooxypyruvate <=> O-Phospho-L-serine. O-Phospho-L-serine + 2-Oxoglutarate <=> 3-Phosphonooxypyruvate + L-Glutamate (R04173, EC 2.6.1.52). Catalysed by phosphoserine aminotransferase: C0099_06300.
Step 3: O-Phospho-L-serine => L-Serine. O-Phospho-L-serine + H2O <=> L-Serine + Orthophosphate (R00582, EC 3.1.3.3). Catalysed by phosphoserine phosphatase: serB (C0099_08095); phosphoserine / homoserine phosphotransferase: C0099_14505.

Phenylalanine biosynthesis, chorismate => phenylpyruvate => phenylalanine (module M00024, complete in this genome)
Step 1: Chorismate <=> Prephenate (R01715, EC 5.4.99.5). Catalysed by chorismate mutase / prephenate dehydratase: C0099_06305.
Step 2: Prephenate => Phenylpyruvate. Prephenate <=> Phenylpyruvate + H2O + CO2 (R01373, EC 4.2.1.51). Catalysed by chorismate mutase / prephenate dehydratase: C0099_06305.
Step 3: Phenylpyruvate => L-Phenylalanine. L-Phenylalanine + 2-Oxoglutarate <=> Phenylpyruvate + L-Glutamate (R00694, EC 2.6.1.57, 2.6.1.9). Catalysed by histidinol-phosphate aminotransferase: C0099_06015, C0099_06310; aromatic-amino-acid transaminase: C0099_05020.

Tyrosine biosynthesis, chorismate => HPP => tyrosine (module M00025, complete in this genome)
Step 1: Chorismate => Prephenate. Reaction R01715 (C0099_06305), as in step 1 of module M00024.
Step 2: Prephenate => 3-(4-Hydroxyphenyl)pyruvate. Prephenate + NAD+ <=> 3-(4-Hydroxyphenyl)pyruvate + CO2 + NADH + H+ (R01728, EC 1.3.1.12). Catalysed by prephenate dehydrogenase: C0099_06315.
Step 3: 3-(4-Hydroxyphenyl)pyruvate => L-Tyrosine. L-Tyrosine + 2-Oxoglutarate <=> 3-(4-Hydroxyphenyl)pyruvate + L-Glutamate (R00734, EC 2.6.1.57, 2.6.1.9). Catalysed by histidinol-phosphate aminotransferase: C0099_06015, C0099_06310; aromatic-amino-acid transaminase: C0099_05020.

Citrate cycle, first carbon oxidation, oxaloacetate => 2-oxoglutarate (module M00010, complete in this genome)
Step 1: Oxaloacetate + Acetyl-CoA => Citrate. Citrate + CoA <=> Acetyl-CoA + H2O + Oxaloacetate (R00351, EC 2.3.3.1). Catalysed by citrate synthase: gltA (C0099_09380).
Step 2: Citrate => Isocitrate. Citrate <=> cis-Aconitate + H2O (R01325, EC 4.2.1.3). Catalysed by aconitate hydratase: acnA (C0099_09825); aconitate hydratase 2 / 2-methylisocitrate dehydratase: acnB (C0099_09430). Then: Isocitrate <=> cis-Aconitate + H2O (R01900, EC 4.2.1.3). Catalysed by aconitate hydratase: acnA; aconitate hydratase 2 / 2-methylisocitrate dehydratase: acnB. Alternatively: Citrate <=> Isocitrate (R01324, EC 4.2.1.3). Catalysed by aconitate hydratase: acnA; aconitate hydratase 2 / 2-methylisocitrate dehydratase: acnB.
Step 3: Isocitrate => 2-Oxoglutarate. Isocitrate + NADP+ <=> Oxalosuccinate + NADPH + H+ (R01899, EC 1.1.1.42). Catalysed by isocitrate dehydrogenase: C0099_11250. Then: Oxalosuccinate <=> 2-Oxoglutarate + CO2 (R00268, EC 1.1.1.42). Catalysed by isocitrate dehydrogenase: C0099_11250. Alternatively: Isocitrate + NADP+ <=> 2-Oxoglutarate + CO2 + NADPH + H+ (R00267, EC 1.1.1.42). Catalysed by isocitrate dehydrogenase: C0099_11250.

Proline biosynthesis, glutamate => proline (module M00015, complete in this genome)
Step 1: L-Glutamate => L-Glutamyl 5-phosphate. ATP + L-Glutamate <=> ADP + L-Glutamyl 5-phosphate (R00239, EC 2.7.2.11). Catalysed by glutamate 5-kinase: C0099_12120.
Step 2: L-Glutamyl 5-phosphate => L-Glutamate 5-semialdehyde. L-Glutamate 5-semialdehyde + Orthophosphate + NADP+ <=> L-Glutamyl 5-phosphate + NADPH + H+ (R03313, EC 1.2.1.41). Catalysed by glutamate-5-semialdehyde dehydrogenase: C0099_04540.
Step 3: L-Glutamate 5-semialdehyde => (S)-1-Pyrroline-5-carboxylate. L-Glutamate 5-semialdehyde <=> (S)-1-Pyrroline-5-carboxylate + H2O (R03314). Non-enzymatic.
Step 4: (S)-1-Pyrroline-5-carboxylate => L-Proline. L-Proline + NADP+ <=> (S)-1-Pyrroline-5-carboxylate + NADPH + H+ (R01251, EC 1.5.1.2). Catalysed by pyrroline-5-carboxylate reductase: C0099_02655.

Arginine biosynthesis, ornithine => arginine (module M00844, complete in this genome)
Step 1: Carbamoyl phosphate + L-Ornithine => L-Citrulline. Carbamoyl phosphate + L-Ornithine <=> Orthophosphate + L-Citrulline (R01398, EC 2.1.3.3). Catalysed by ornithine carbamoyltransferase: argF (C0099_11540).
Step 2: L-Citrulline + L-Aspartate => N-(L-Arginino)succinate. ATP + L-Citrulline + L-Aspartate <=> AMP + Diphosphate + N-(L-Arginino)succinate (R01954, EC 6.3.4.5). Catalysed by argininosuccinate synthase: C0099_11535.
Step 3: N-(L-Arginino)succinate => L-Arginine + Fumarate. N-(L-Arginino)succinate <=> Fumarate + L-Arginine (R01086, EC 4.3.2.1). Catalysed by argininosuccinate lyase: argH (C0099_03950).

Methionine biosynthesis, aspartate => homoserine => methionine (module M00017, partly present)
Step 1: L-Aspartate => 4-Phospho-L-aspartate. Reaction R00480 (C0099_09615), as in step 1 of module M00016.
Step 2: 4-Phospho-L-aspartate => L-Aspartate 4-semialdehyde. Reaction R02291 (asd), as in step 2 of module M00016.
Step 3: L-Aspartate 4-semialdehyde => L-Homoserine. Reaction R01773 (C0099_09020), as in step 3 of module M00018. Alternatively: Reaction R01775 (C0099_09020), as in step 3 of module M00018.
Step 4: L-Homoserine => O-Succinyl-L-homoserine. Succinyl-CoA + L-Homoserine <=> CoA + O-Succinyl-L-homoserine (R01777, EC 2.3.1.46). Catalysed by homoserine O-acetyltransferase/O-succinyltransferase: C0099_15695.
Step 5: O-Succinyl-L-homoserine => L-Cystathionine. Reaction R03260. No gene is listed for this step.
Step 6: From the product of step 3: L-Homoserine => O-Phospho-L-homoserine. Reaction R01771 (C0099_14505, C0099_13010), as in step 4 of module M00018.
Step 7: O-Phospho-L-homoserine => L-Cystathionine. Reaction R13363. No gene is listed for this step.
Step 8: L-Cystathionine => L-Homocysteine. L-Cystathionine + H2O <=> L-Homocysteine + Ammonia + Pyruvate (R01286, EC 4.4.1.13). Catalysed by cysteine-S-conjugate beta-lyase: C0099_03165.
Step 9: L-Homocysteine => L-Methionine. 5-Methyltetrahydrofolate + L-Homocysteine <=> Tetrahydrofolate + L-Methionine (R00946, EC 2.1.1.13). Catalysed by 5-methyltetrahydrofolate--homocysteine methyltransferase: C0099_14390. Alternatively: 5-Methyltetrahydropteroyltri-L-glutamate + L-Homocysteine <=> Tetrahydropteroyltri-L-glutamate + L-Methionine (R04405, EC 2.1.1.14). Catalysed by 5-methyltetrahydropteroyltriglutamate--homocysteine methyltransferase: C0099_01410.

Isoleucine biosynthesis, pyruvate => 2-oxobutanoate (module M00535, partly present)
Step 1: Pyruvate => (R)-2-Methylmalate. Reaction R07399. No gene is listed for this step.
Step 2: (R)-2-Methylmalate => 2-Methylmaleate. (R)-2-Methylmalate <=> 2-Methylmaleate + H2O (R03896, EC 4.2.1.35). Catalysed by 3-isopropylmalate/(R)-2-methylmalate dehydratase large subunit: leuC (C0099_07155); 3-isopropylmalate/(R)-2-methylmalate dehydratase small subunit: leuD (C0099_07165).
Step 3: 2-Methylmaleate => D-erythro-3-Methylmalate. 2-Methylmaleate + H2O <=> D-erythro-3-Methylmalate (R03898, EC 4.2.1.35). Catalysed by 3-isopropylmalate/(R)-2-methylmalate dehydratase large subunit: leuC; 3-isopropylmalate/(R)-2-methylmalate dehydratase small subunit: leuD.
Step 4: D-erythro-3-Methylmalate => 2-Oxobutanoate. 2-Oxobutanoate + CO2 + NADH + H+ <=> D-erythro-3-Methylmalate + NAD+ (R00994, EC 1.1.1.85). Catalysed by 3-isopropylmalate dehydrogenase: leuB (C0099_07170).

Formaldehyde assimilation, ribulose monophosphate pathway (module M00345, partly present)
Step 1: D-Ribulose 5-phosphate + Formaldehyde <=> D-arabino-Hex-3-ulose 6-phosphate. Reaction R05338. No gene is listed for this step.
Step 2: D-arabino-Hex-3-ulose 6-phosphate <=> D-Fructose 6-phosphate. Reaction R05339. No gene is listed for this step.
Step 3: D-Fructose 6-phosphate <=> D-Fructose 1,6-bisphosphate. ATP + D-Fructose 6-phosphate <=> ADP + D-Fructose 1,6-bisphosphate (R00756, EC 2.7.1.11). Catalysed by ATP-dependent phosphofructokinase / diphosphate-dependent phosphofructokinase: C0099_05345.
Step 4: D-Fructose 1,6-bisphosphate <=> D-Glyceraldehyde 3-phosphate. D-Fructose 1,6-bisphosphate <=> Glycerone phosphate + D-Glyceraldehyde 3-phosphate (R01068, EC 4.1.2.13). Catalysed by fructose-bisphosphate aldolase, class II: C0099_04195.

Further reactions
  L-Threonine => 2-Oxobutanoate. L-Threonine <=> 2-Oxobutanoate + Ammonia (R00996, EC 4.3.1.19). Catalysed by threonine dehydratase: ilvA (C0099_13845).
  L-Methionine => S-Adenosyl-L-methionine. Orthophosphate + Diphosphate + S-Adenosyl-L-methionine <=> ATP + L-Methionine + H2O (R00177, EC 2.5.1.6). Catalysed by S-adenosylmethionine synthetase: C0099_02290.
  Prephenate => L-Arogenate. Oxaloacetate + L-Arogenate <=> L-Aspartate + Prephenate (R01731, EC 2.6.1.57). Catalysed by aromatic-amino-acid transaminase: C0099_05020.
  L-Arogenate => L-Phenylalanine. L-Arogenate <=> L-Phenylalanine + H2O + CO2 (R00691, EC 4.2.1.51). Catalysed by chorismate mutase / prephenate dehydratase: C0099_06305.
  L-Serine => O-Acetyl-L-serine. L-Serine + Acetyl-CoA <=> O-Acetyl-L-serine + CoA (R00586, EC 2.3.1.30). Catalysed by serine O-acetyltransferase: cysE (C0099_07820).
  D-Ribose 5-phosphate => 5-Phospho-alpha-D-ribose 1-diphosphate. ATP + D-Ribose 5-phosphate <=> AMP + 5-Phospho-alpha-D-ribose 1-diphosphate (R01049, EC 2.7.6.1). Catalysed by ribose-phosphate pyrophosphokinase: C0099_04790, C0099_13460.
  L-Aspartate 4-semialdehyde => L-2,4-Diaminobutanoate. L-Glutamate + L-Aspartate 4-semialdehyde <=> 2-Oxoglutarate + L-2,4-Diaminobutanoate (R06977, EC 2.6.1.76). Catalysed by diaminobutyrate-2-oxoglutarate transaminase: ectB (C0099_07685), ectB (C0099_08945), C0099_14095.
  3-Methyl-2-oxobutanoic acid => alpha-Isopropylmalate. alpha-Isopropylmalate + CoA <=> Acetyl-CoA + 3-Methyl-2-oxobutanoic acid + H2O (R01213, EC 2.3.3.13). Catalysed by 2-isopropylmalate synthase: leuA (C0099_09715).
  alpha-Isopropylmalate => (2R,3S)-3-Isopropylmalate. (2R,3S)-3-Isopropylmalate <=> alpha-Isopropylmalate (R10170, EC 4.2.1.33). Catalysed by 3-isopropylmalate/(R)-2-methylmalate dehydratase large subunit: leuC; 3-isopropylmalate/(R)-2-methylmalate dehydratase small subunit: leuD.
  (2R,3S)-3-Isopropylmalate => 4-Methyl-2-oxopentanoate. (2R,3S)-3-Isopropylmalate + NAD+ <=> 4-Methyl-2-oxopentanoate + CO2 + NADH + H+ (R10052, EC 1.1.1.85). Catalysed by 3-isopropylmalate dehydrogenase: leuB.
  L-Glutamate => L-Glutamine. ATP + L-Glutamate + Ammonia <=> ADP + Orthophosphate + L-Glutamine (R00253, EC 6.3.1.2). Catalysed by glutamine synthetase: glnA (C0099_04735).
  L-Glutamine => L-Glutamate. 2 L-Glutamate + NADP+ <=> L-Glutamine + 2-Oxoglutarate + NADPH + H+ (R00114, EC 1.4.1.13). Catalysed by glutamate synthase (NADPH) large chain: C0099_00720; glutamate synthase (NADPH) small chain: gltD (C0099_00725).
  L-Threonine <=> Glycine. L-Threonine <=> Glycine + Acetaldehyde (R00751, EC 4.1.2.48). Catalysed by threonine aldolase: C0099_14695.
  Glycine <=> L-Serine. 5,10-Methylenetetrahydrofolate + Glycine + H2O <=> Tetrahydrofolate + L-Serine (R00945, EC 2.1.2.1). Catalysed by glycine hydroxymethyltransferase: glyA (C0099_06830).
  L-Serine => Pyruvate. L-Serine <=> Pyruvate + Ammonia (R00220, EC 4.3.1.19). Catalysed by threonine dehydratase: ilvA.
  2-Oxoglutarate <=> L-Glutamate. L-Alanine + 2-Oxoglutarate <=> Pyruvate + L-Glutamate (R00258, EC 2.6.1.2). Catalysed by alanine-synthesizing transaminase: C0099_09025.
  (S)-1-Pyrroline-5-carboxylate => L-Proline. L-Proline + NAD+ <=> (S)-1-Pyrroline-5-carboxylate + NADH + H+ (R01248, EC 1.5.1.2). Catalysed by pyrroline-5-carboxylate reductase: C0099_02655.
  O-Acetyl-L-serine => S-Sulfo-L-cysteine. O-Acetyl-L-serine + Thiosulfate <=> S-Sulfo-L-cysteine + Acetate (R03132, EC 2.5.1.144). Catalysed by S-sulfo-L-cysteine synthase (O-acetyl-L-serine-dependent): C0099_06345.
  L-Histidinol => L-Histidine. L-Histidinol + 2 NAD+ + H2O <=> L-Histidine + 2 NADH + 2 H+ (R01158, EC 1.1.1.23). Catalysed by histidinol dehydrogenase: hisD.
  L-Leucine <=> 4-Methyl-2-oxopentanoate. L-Leucine + 2-Oxoglutarate <=> 4-Methyl-2-oxopentanoate + L-Glutamate (R01090, EC 2.6.1.42). Catalysed by branched-chain amino acid aminotransferase: C0099_06925.

Modules complete in this genome
  Valine/isoleucine biosynthesis, pyruvate => valine / 2-oxobutanoate => isoleucine (M00019)
  Serine biosynthesis, glycerate-3P => serine (M00020)
  Shikimate pathway, phosphoenolpyruvate + erythrose-4P => chorismate (M00022)
  Tryptophan biosynthesis, chorismate => tryptophan (M00023)
  Phenylalanine biosynthesis, chorismate => phenylpyruvate => phenylalanine (M00024)
  Tyrosine biosynthesis, chorismate => HPP => tyrosine (M00025)
  Histidine biosynthesis, PRPP => histidine (M00026)
  Ornithine biosynthesis, glutamate => ornithine (M00028)
  Ectoine biosynthesis, aspartate => ectoine (M00033)
  Citrate cycle, first carbon oxidation, oxaloacetate => 2-oxoglutarate (M00010)
  Glycolysis, core module involving three-carbon compounds (M00002)
  PRPP biosynthesis, ribose-5P => PRPP (M00005)
  Pentose phosphate pathway, non-oxidative phase, fructose-6P => ribose-5P (M00007)
  Proline biosynthesis, glutamate => proline (M00015)
  Lysine biosynthesis, succinyl-DAP pathway, aspartate => lysine (M00016)
  Threonine biosynthesis, aspartate => homoserine => threonine (M00018)
  Isoleucine biosynthesis, threonine => 2-oxobutanoate => isoleucine (M00570)
  Leucine biosynthesis, 2-oxoisovalerate => 2-oxoisocaproate (M00432)
  Arginine biosynthesis, ornithine => arginine (M00844)
